UTI89 (PaulineGHG/aucomana): pectin degradation II
Organism: an organism or community that the file does not name
3 reactions and 2 genes.

- D-galactopyranuronate <=> aldehydo-D-galacturonate in the cytosol. RXN-14753, no gene assigned.
- aldehydo-D-galacturonate <=> D-tagaturonate in the cytosol. uronate isomerase, encoded by UTI89_C3530.
- a methyl-esterified homogalacturonan + H2O => a homogalacturonan + methanol + H+ in the cytosol. putative lipoprotein YbhC precursor, encoded by UTI89_C0770.